One subsystem of 1403338.3 (emmamglass/Bacterial_Pathogens_GENRE_Database), a genome-scale metabolic model of Porphyromonas gingivalis A7A1-28: 14 reactions and 15 genes.
The model file names no subsystems; reactions are grouped by the subsystem or pathway that their identifiers have in BiGG, VMH, KEGG or MetaCyc, so a group may be only a fragment of its pathway.
Gene identifiers with a prefix, such as pgt:PGTDC60_0559, appear to be sequence matches in KEGG and can belong to other species.

reaction | equation | compartment | EC | gene rule | PMID
2-Dehydro-3-deoxy-D-octonate-8-phosphate | H2O + Phosphoenolpyruvate + D-Arabinose5-phosphate => 3-Deoxy-D-manno-octulosonate8-phosphate + Phosphate | cytosol | 2.5.1.55, 4.1.2.16 | pgt:PGTDC60_0559 | -
3-Deoxy-Manno-Octulosonate-8-Phosphatase | H2O + 3-Deoxy-D-manno-octulosonate8-phosphate => KDO + Phosphate | cytosol | 3.1.3.45 | pgn:PGN_0696 | -
CTP:3-deoxy-D-manno-octulosonate cytidylyltransferase | CTP + KDO => CMP-KDO + PPi + H+ | cytosol | 2.7.7.38 | lyj:FKV23_08795 or pgi:PG_1815 | -
Cmp-3-Deoxy-D-Manno-Oct-2-Ulosonate:(Kdo)-Lipid Iva 3-Deoxy-D-Manno-Oct-2-Ulosonate Transferase | CMP-KDO + KDO-lipid IV(A) <=> CMP + kdo2-lipid iva + H+ | cytosol | 2.4.99.13 | pgn:PGN_0544 | -
LAUROYLACYLTRAN-RXN | kdo2-lipid iva + Dodecanoyl-ACP <=> Lauroyl-KDO2-lipid IV(A) + ACP | cytosol | 2.3.1.-, 2.3.1.241 | pgi:PG_2222 | -
Endotoxin Synthesis (myristoyl transferase) | kdo2-lipid a + ACP <=> Lauroyl-KDO2-lipid IV(A) + Myristoyl-ACP | cytosol | 2.3.1.- | btrh:F543_17070 | -
(3R)-3-Hydroxymyristoyl-[Acyl-Carrier Protein]:Udp-3-O-[(3R)-3-Hydroxymyristoyl]-Alpha-D-Glucosamine N-Acetyltransferase | UDP-2,3-bis(3-hydroxytetradecanoyl)glucosamine + ACP <=> UDP-3-O-(beta-hydroxymyristoyl)-D-glucosamine + HMA | cytosol | 2.3.1.191 | pgn:PGN_2020 | -
LpxC deacetylase | UDP-3-O-(beta-hydroxymyristoyl)-N-acetylglucosamine + H2O <=> Acetate + UDP-3-O-(beta-hydroxymyristoyl)-D-glucosamine | cytosol | 3.5.1.108 | pgt:PGTDC60_0351 | -
(R)-3-Hydroxytetradecanoly-[Acyl-Carrier-Protein]:Udp-N-Acetyl-Glucosamine 3-O-(3-Hydroxytetradecanoyl)Transferase | UDP-N-acetylglucosamine + H+ + HMA <=> UDP-3-O-(beta-hydroxymyristoyl)-N-acetylglucosamine + ACP | cytosol | 2.3.1.129 | pgn:PGN_2018 | -
Cmp-3-Deoxy-D-Manno-Oct-2-Ulosonate:Lipid Iva 3-Deoxy-D-Manno-Oct-2-Ulosonate Transferase | Lipid IV(A) + CMP-KDO <=> KDO-lipid IV(A) + CMP + H+ | cytosol | 2.4.99.12 | pgn:PGN_0544 | -
Atp:(Kdo)-Lipid Iva 3-Deoxy-Alpha-D-Manno-Oct-2-Ulopyranose 4-Phosphotransferase | ATP + KDO-lipid IV(A) <=> 4-O-Phospho-alpha-Kdo-(2->6)-lipid IVA + ADP + H+ | cytosol | 2.7.1.166 | pace:A6070_05095 | -
Udp-2,3-Diacylglucosamine Pyrophosphatase | H2O + UDP-2,3-bis(3-hydroxytetradecanoyl)glucosamine => 2 H+ + UMP + Lipid X | cytosol | 3.6.1.54 | pgi:PG_1778 | -
Udp-2,3-Bis(3-Hydroxytetradecanoyl)Glucosamine:2,3-Bis-(3-Hydroxytetradecanoyl)-Alpha-D-Glucosaminyl-1-Phosphate 2,3-Bis(3-Hydroxytetradecanoyl)-Glucosaminyltransferase | Lipid X + UDP-2,3-bis(3-hydroxytetradecanoyl)glucosamine <=> Lipid A disaccharide + UDP | cytosol | 2.4.1.182 | bacc:BRDCF_p905 or pgt:PGTDC60_1261 | -
Lipid-A 4'-Kinase | ATP + Lipid A disaccharide <=> ADP + H+ + Lipid IV(A) | cytosol | 2.7.1.130 | pgn:PGN_0679 | -

Genes: pgi:PG_2222, pgn:PGN_0544, btrh:F543_17070, pgt:PGTDC60_0559, pgn:PGN_2020, bacc:BRDCF_p905, pgt:PGTDC60_1261, pgn:PGN_0696, pgt:PGTDC60_0351, pgi:PG_1778, lyj:FKV23_08795, pgi:PG_1815, pgn:PGN_2018, pace:A6070_05095, pgn:PGN_0679

Subsystem: Lipopolysaccharide biosynthesis